Purine metabolism in Saccharomyces cerevisiae S288C
Subsystem of Model Exported from COBRA Toolbox (hongzhonglu/yeast_GEM_multi_omics_analysis), a genome-scale metabolic model of Saccharomyces cerevisiae S288C. It holds 55 reactions and 35 genes.

1. adenosine monophosphate deaminase
   AMP + H+ + H2O -> ammonium + IMP  (cytoplasm)
   Genes: AMD1 [YML035C]

2. adenylosuccinate synthase
   GTP + IMP + L-aspartate -> adenylo-succinate + GDP + 2 H+ + phosphate  (cytoplasm)
   Genes: ADE12 [YNL220W]

3. adenylosuccinate lyase
   adenylo-succinate <-> AMP + fumarate  (cytoplasm)
   Genes: ADE13 [YLR359W]

4. IMP dehydrogenase
   H2O + IMP + NAD -> H+ + NADH + xanthosine-5-phosphate  (cytoplasm)
   Genes: IMD2 [YHR216W] or IMD3 [YLR432W] or IMD4 [YML056C]

5. GMP synthase
   ATP + H2O + L-glutamine + xanthosine-5-phosphate -> AMP + diphosphate + GMP + 2 H+ + L-glutamate  (cytoplasm)
   Genes: GUA1 [YMR217W]

6. guanylate kinase
   ATP + GMP -> ADP + GDP  (cytoplasm)
   Genes: GUK1 [YDR454C]

7. guanylate kinase (GMP:dATP)
   dATP + GMP <-> dADP + GDP  (cytoplasm)
   Genes: GUK1 [YDR454C]

8. nucleoside diphosphate kinase
   ATP + dADP -> ADP + dATP  (cytoplasm)
   Genes: YNK1 [YKL067W]

9. dATP deamination
   dATP + H+ + H2O -> ammonium + dITP  (cytoplasm)

10. nucleoside diphosphate kinase
   ATP + dIDP <-> ADP + dITP  (cytoplasm)
   Genes: YNK1 [YKL067W]

11. dADP deamination
   dADP + H+ + H2O -> ammonium + dIDP  (cytoplasm)

12. deoxyadenylate kinase
   ATP + dAMP <-> ADP + dADP  (cytoplasm)
   Genes: FAP7 [YDL166C]

13. 5'-nucleotidase (XMP)
   H2O + xanthosine-5-phosphate -> phosphate + xanthosine  (cytoplasm)

14. inosine monophosphate cyclohydrolase
   phosphoribosyl-formamido-carboxamide <-> H2O + IMP  (cytoplasm)
   Genes: ADE16 [YLR028C] or ADE17 [YMR120C]

15. adenylate kinase
   AMP + ATP -> 2 ADP  (cytoplasm)
   Genes: FAP7 [YDL166C] or ADK1 [YDR226W]

16. ATP adenylyltransferase
   ADP + GTP + H+ -> P1-(5'-adenosyl),P4-(5'-guanosyl) tetraphosphate + phosphate  (cytoplasm)
   Genes: APA1 [YCL050C]

17. ATP adenylyltransferase
   GDP + GTP + H+ -> P(1),P(4)-bis(5'-guanosyl) tetraphosphate + phosphate  (cytoplasm)
   Genes: APA1 [YCL050C]

18. guanine phosphoribosyltransferase
   guanine + PRPP -> diphosphate + GMP  (cytoplasm)
   Genes: HPT1 [YDR399W]

19. hypoxanthine phosphoribosyltransferase (Hypoxanthine)
   hypoxanthine + PRPP -> diphosphate + IMP  (cytoplasm)
   Genes: HPT1 [YDR399W]

20. nucleoside diphosphate kinase
   ATP + GDP -> ADP + GTP  (cytoplasm)
   Genes: YNK1 [YKL067W]

21. nucleoside triphosphatase
   GTP + H2O -> GDP + H+ + phosphate  (cytoplasm)
   Genes: FUN12 [YAL035W] or DNM1 [YLL001W] or YND1 [YER005W]

22. phosphoribosylpyrophosphate amidotransferase
   H2O + L-glutamine + PRPP -> 5-phosphoribosylamine + diphosphate + L-glutamate  (cytoplasm)
   Genes: ADE4 [YMR300C]

23. phosphoribosylglycinamidine synthetase
   5-phosphoribosylamine + ATP + L-glycine -> 5-phospho-ribosyl-glycineamide + ADP + H+ + phosphate  (cytoplasm)
   Genes: ADE57 [YGL234W]

24. glycinamide ribotide transformylase
   10-formyl-THF + 5-phospho-ribosyl-glycineamide -> 5'-phosphoribosyl-N-formylglycineamide + H+ + THF  (cytoplasm)
   Genes: ADE8 [YDR408C]

25. 5'-phosphoribosylformyl glycinamidine synthetase
   5'-phosphoribosyl-N-formylglycineamide + ATP + H2O + L-glutamine -> 5'-phosphoribosyl-N-formylglycineamidine + ADP + H+ + L-glutamate + phosphate  (cytoplasm)
   Genes: ADE6 [YGR061C]

26. phopshoribosylaminoimidazole synthetase
   5'-phosphoribosyl-N-formylglycineamidine + ATP -> 5'-phosphoribosyl-5-aminoimidazole + ADP + H+ + phosphate  (cytoplasm)
   Genes: ADE57 [YGL234W]
   Note: MetaNetX ID curated (PR #220) | alternative MetaNetX ID MNXR108734 (PR #220) | model.S(601,678) curated (PR #222)

27. phosphoribosylaminoimidazole-carboxylase
   5'-phosphoribosyl-5-aminoimidazole + carbon dioxide -> H+ + phosphoribosyl-carboxy-aminoimidazole  (cytoplasm)
   Genes: ADE2 [YOR128C]
   Note: alternative MetaNetX ID MNXR136160 (PR #220) | KEGG ID curated (PR #220) | alternative KEGG ID "R07404, R7405" (PR #220) | model.S(288,700) curated (PR #222) | model.S(324,700) curated (PR #222) | model.S(610,700) curated (PR #222) | model.S(1035,700) curated (PR #222)

28. phosphoribosyl amino imidazolesuccinocarbozamide synthetase
   ATP + L-aspartate + phosphoribosyl-carboxy-aminoimidazole -> 5'-phosphoribosyl-4-(N-succinocarboxamide)-5-aminoimidazole + ADP + 2 H+ + phosphate  (cytoplasm)
   Genes: ADE1 [YAR015W]
   Note: model.S(601,697) curated (PR #222)

29. adenylosuccinate lyase (AICAR)
   5'-phosphoribosyl-4-(N-succinocarboxamide)-5-aminoimidazole -> AICAR + fumarate  (cytoplasm)
   Genes: ADE13 [YLR359W]

30. phosphoribosylaminoimidazolecarboxamide formyltransferase
   10-formyl-THF + AICAR <-> phosphoribosyl-formamido-carboxamide + THF  (cytoplasm)
   Genes: ADE16 [YLR028C] or ADE17 [YMR120C]

31. ribonucleoside-triphosphate reductase (ATP)
   ATP + H+ + TRX1 -> dATP + H2O + TRX1 disulphide  (cytoplasm)
   Genes: TRX2 [YGR209C]
   Note: alternative MetaNetX ID MNXR137376 (PR #220) | model.S(601,741) curated (PR #222)

32. ribonucleoside-triphosphate reductase (GTP)
   GTP + H+ + TRX1 -> dGTP + H2O + TRX1 disulphide  (cytoplasm)
   Genes: TRX2 [YGR209C]
   Note: alternative MetaNetX ID MNXR137377 (PR #220) | model.S(601,743) curated (PR #222)

33. nucleoside-triphosphatase (dGTP)
   dGTP + H2O -> dGDP + H+ + phosphate  (cytoplasm)

34. deoxyguanylate kinase (dGMP:ATP)
   ATP + dGMP <-> ADP + dGDP  (cytoplasm)
   Genes: GUK1 [YDR454C]

35. nucleoside diphosphate kinase
   ATP + dGDP -> ADP + dGTP  (cytoplasm)
   Genes: YNK1 [YKL067W]

36. nucleoside-diphosphatase (dGDP)
   dGDP + H2O -> dGMP + H+ + phosphate  (cytoplasm)

37. 5'-nucleotidase (dGMP)
   dGMP + H2O -> 2'-deoxyguanosine + phosphate  (cytoplasm)
   Genes: YGK1 [YGL101W] or YBR242W

38. ribonucleotide reductase
   ADP + H+ + TRX1 -> dADP + H2O + TRX1 disulphide  (cytoplasm)
   Genes: RNR1 [YER070W] or RNR4 [YGR180C] or RNR3 [YIL066C] or RNR2 [YJL026W]
   Note: alternative MetaNetX ID MNXR137337 (PR #220) | model.S(601,745) curated (PR #222)

39. ribonucleotide reductase
   ADP + H+ + TRX1 -> dADP + H2O + TRX1 disulphide  (cytoplasm)
   Genes: RNR1 [YER070W] or RNR4 [YGR180C] or RNR3 [YIL066C] or RNR2 [YJL026W]
   Note: alternative MetaNetX ID MNXR137337 (PR #220) | model.S(607,746) curated (PR #222)

40. ribonucleotide reductase
   GDP + H+ + TRX1 -> dGDP + H2O + TRX1 disulphide  (cytoplasm)
   Genes: RNR1 [YER070W] or RNR4 [YGR180C] or RNR3 [YIL066C] or RNR2 [YJL026W]
   Note: alternative MetaNetX ID MNXR137338 (PR #220) | model.S(601,749) curated (PR #222)

41. ribonucleotide reductase
   GDP + H+ + TRX1 -> dGDP + H2O + TRX1 disulphide  (cytoplasm)
   Genes: RNR1 [YER070W] or RNR4 [YGR180C] or RNR3 [YIL066C] or RNR2 [YJL026W]
   Note: alternative MetaNetX ID MNXR137338 (PR #220) | model.S(607,750) curated (PR #222)

42. 5'-nucleotidase (AMP)
   AMP + H2O -> adenosine + phosphate  (cytoplasm)

43. adenosine kinase
   adenosine + ATP -> ADP + AMP + H+  (cytoplasm)
   Genes: ADO1 [YJR105W]

44. adenosine phosphorylase
   adenosine + phosphate <-> adenine + alpha-D-ribose 1-phosphate(2-)  (cytoplasm)
   Genes: PNP1 [YLR209C]
   Note: New rxns from databases curation (PR #304)

45. adenine phosphoribosyltransferase
   adenine + PRPP -> AMP + diphosphate  (cytoplasm)
   Genes: APT2 [YDR441C] or APT1 [YML022W]

46. 5'-nucleotidase (dAMP)
   dAMP + H2O -> 2'-deoxyadenosine + phosphate  (cytoplasm)
   Genes: YGK1 [YGL101W] or YBR242W

47. ATP deamination
   ATP + H+ + H2O -> ammonium + ITP  (cytoplasm)

48. ADP deamination
   ADP + H+ + H2O -> ammonium + IDP  (cytoplasm)

49. nucleoside diphosphate kinase
   ATP + IDP -> ADP + ITP  (cytoplasm)
   Genes: YNK1 [YKL067W]

50. insosine kinase
   ATP + inosine -> ADP + H+ + IMP  (cytoplasm)

51. alkaline phosphatase
   H2O + guanosine 2'-monophosphate -> guanosine + phosphate  (cytoplasm)

52. guanosine kinase
   ATP + guanosine -> ADP + GMP + H+  (cytoplasm)

53. Guanosine 3'-phosphate phosphohydrolase
   H2O + 3'-GMP -> guanosine + phosphate  (cytoplasm)

54. adenosine 3'-phosphate phosphohydrolase
   H2O + 3'-AMP -> adenosine + phosphate  (cytoplasm)

55. alkaline phosphatase
   adenosine 2'-phosphate + H2O -> adenosine + phosphate  (cytoplasm)

Genes: ADE6, APT2, APT1, ADO1, AMD1, FAP7, ADK1, ADE13, ADE12, APA1, GUK1, ADE8, GUA1, HPT1, IMD2, IMD3, IMD4, ADE16, ADE17, YNK1, FUN12, DNM1, YND1, ADE57, ADE1, ADE2, ADE4, TRX2, RNR1, RNR4, RNR3, RNR2, YGK1, YBR242W, PNP1